Phenylalanine metabolism in Bacillus licheniformis ATCC 14580
Subsystem of AGORA2 Bacillus licheniformis ATCC 14580, a genome-scale metabolic model of Bacillus licheniformis ATCC 14580, version 2.01. It holds 11 reactions and 14 genes.

- D-Erythrose 4-phosphate + Water + Phosphoenolpyruvate => 2-Dehydro-3-deoxy-D-arabino-heptonate 7-phosphate + hydrogenphosphate in the cytosol. 3-deoxy-D-arabino-heptulosonate 7-phosphate synthetase (EC 4.1.2.15), encoded by unknown genes and g.649.peg.2368. MetaNetX MNXR1486.
- 2-Dehydro-3-deoxy-D-arabino-heptonate 7-phosphate => 3-Dehydroquinate + hydrogenphosphate in the cytosol. 3-dehydroquinate synthase (EC 4.2.3.4), encoded by g.649.peg.1921. MetaNetX MNXR1594.
- 3-Dehydroquinate => 3-Dehydroshikimate + Water in the cytosol. 3-dehydroquinate dehydratase, irreversible (EC 4.2.1.10), encoded by g.649.peg.4009 or g.649.peg.1127. MetaNetX MNXR55233.
- 3-Dehydroshikimate + proton + Nicotinamide adenine dinucleotide phosphate - reduced <=> Nicotinamide adenine dinucleotide phosphate + Shikimate in the cytosol. shikimate dehydrogenase (EC 1.1.1.25), encoded by g.649.peg.2630. MetaNetX MNXR55917.
- ATP + Shikimate => ADP + proton + Shikimate 5-phosphate in the cytosol. shikimate kinase (EC 2.7.1.71), encoded by 279010.5.peg.2224. MetaNetX MNXR4842.
- Phosphoenolpyruvate + Shikimate 5-phosphate <=> 5-O-(1-Carboxyvinyl)-3-phosphoshikimate + hydrogenphosphate in the cytosol. 3-phosphoshikimate 1-carboxyvinyltransferase (EC 2.5.1.19), encoded by 279010.5.peg.245. MetaNetX MNXR4464.
- 5-O-(1-Carboxyvinyl)-3-phosphoshikimate => chorismate + hydrogenphosphate in the cytosol. chorismate synthase (EC 4.2.3.5), encoded by 279010.5.peg.257. MetaNetX MNXR1160.
- chorismate => Prephenate in the cytosol. chorismate mutase (EC 5.4.99.5), encoded by 279010.5.peg.255 or 279010.5.peg.98. MetaNetX MNXR1159.
- L-Arogenate + Oxaloacetate <=> L-aspartate + Prephenate in the cytosol. L-arogenate:2-oxoglutarate aminotransferase (EC 2.6.1.57), encoded by 279010.5.peg.222 or 279010.5.peg.247. MetaNetX MNXR8691.
- proton + Prephenate => Carbon dioxide + Water + keto-phenylpyruvate in the cytosol. prephenate dehydratase (EC 4.2.1.51), encoded by 279010.5.peg.3244. MetaNetX MNXR4404.
- 2-Oxoglutarate + L-phenylalanine <=> L-glutamate + keto-phenylpyruvate in the cytosol. Phenylalanine Transaminase (EC 2.6.1.1, 2.6.1.42, 2.6.1.5, 2.6.1.57, 2.6.1.58, 2.6.1.9), encoded by g.649.peg.1110 and g.649.peg.1110. Rhea 25155; KEGG R00694; MetaNetX MNXR102631.

Genes: 279010.5.peg.255, 279010.5.peg.98, 279010.5.peg.257, g.649.peg.2368, g.649.peg.1921, g.649.peg.4009, g.649.peg.1127, 279010.5.peg.222, 279010.5.peg.247, g.649.peg.1110, 279010.5.peg.3244, 279010.5.peg.245, g.649.peg.2630, 279010.5.peg.2224